One subsystem of Generated by homology with MetaCyc database (JunGeng/Microbiota-D3), a genome-scale metabolic model of Turicibacter sanguinis: 3 reactions and 2 genes.

1. fumarase;fumarate hydratase;fumarase C;fumarase A;fumarase B, EC 4.2.1.2
   (S)-malate ⇌ fumarate + H2O  (system)
   Genes: WP_055275257.1

2. citrate hydro-lyase;citrate dehydratase;citrate hydro-lyase (cis-aconitate-forming);aconitase;aconitate hydratase;Cytoplasmic aconitate hydratase
   citrate ⇌ cis-aconitate + H2O  (system)
   Genes: WP_055275787.1

3. D-threo-isocitrate hydro-lyase (cis-aconitate-forming);aconitate hydratase;aconitase
   cis-aconitate + H2O ⇌ D-threo-isocitrate  (system)
   Genes: WP_055275787.1

Genes: WP_055275257.1, WP_055275787.1

Subsystem: TCA cycle IV (2-oxoglutarate decarboxylase)